blankName (saracardoso/Metabolic_Models): Nicotinate and nicotinamide metabolism
Organism: Homo sapiens
32 reactions and 48 genes.

1. MAR00712, EC 1.1.1.42
   isocitrate + NADP+ => AKG + CO2 + NADPH  (peroxisome)
   Genes: IDH1 or IDH2
   Evidence: PMID 15173171, 10521434

2. MAR03992, EC 1.6.2.2
   2 ferricytochrome B5 + NADH => 2 ferrocytochrome B5 + H+ + NAD+  (cytosol)
   Genes: CYB5R4 or CYB5R3 or CYB5R1 or CYB5R2 or CYB5R5
   Evidence: PMID 2500149, 6841358, 7294831, 8143727 Closed in the default model.

3. MAR04228, EC 1.13.11.6
   3-hydroxyanthranilate + O2 => 2-amino-3-carboxymuconate semialdehyde + H+  (cytosol)
   Genes: HAAO
   Evidence: PMID 12007609

4. MAR04263, EC 3.6.1.22
   H2O + NAD+ => AMP + 2 H+ + nicotinamide D-ribonucleotide  (cytosol)
   Genes: NUDT12 Closed in the default model.

5. MAR04259, EC 3.5.1.42
   H2O + nicotinamide D-ribonucleotide => H+ + NH3 + nicotinate ribonucleotide  (cytosol)
   Evidence: PMID 7021549 Closed in the default model.

6. MAR04252, EC 3.1.3.5
   H2O + nicotinate ribonucleotide => nicotinate D-ribonucleoside + Pi  (cytosol)
   Genes: ACP3 or NT5C2 or NT5C1A or NT5C3A or NT5C or NT5E or NT5C3B or RBAK or NT5C1B or NT5M or NT5C1B-RDH14
   Evidence: PMID 11690631, 17405878, 6284244, 7999131

7. MAR04253
   ATP + nicotinate D-ribonucleoside => ADP + H+ + nicotinate ribonucleotide  (cytosol)
   Genes: NMRK2 or NMRK1

8. MAR04254, EC 2.4.2.11
   H+ + nicotinate + PRPP <=> nicotinate ribonucleotide + PPi  (cytosol)
   Genes: NAPRT
   Evidence: PMID 17604275

9. MAR04257, EC 2.7.7.1, 2.7.7.18
   ATP + H+ + nicotinate ribonucleotide <=> deamido-NAD + PPi  (cytosol)
   Genes: NMNAT2 or NMNAT3 or NMNAT1

10. MAR04255, EC 3.6.1.22, 3.6.1.9
   deamido-NAD + H2O => AMP + 2 H+ + nicotinate ribonucleotide  (cytosol)
   Genes: NUDT12 or ENPP3 or ENPP1
   Evidence: PMID 11579996, 11946484 Closed in the default model.

11. MAR04260, EC 6.3.5.1
   ATP + deamido-NAD + glutamine + H2O => AMP + glutamate + H+ + NAD+ + PPi  (cytosol)
   Genes: NADSYN1
   Evidence: PMID 11947665, 12547821, 2107886

12. MAR04261, EC 6.3.5.1
   ATP + deamido-NAD + NH3 => AMP + NAD+ + PPi  (cytosol)
   Genes: NADSYN1

13. MAR04662, EC 2.4.2.1
   nicotinate D-ribonucleoside + Pi => H+ + nicotinate + ribose-1-phosphate  (cytosol)
   Genes: PNP
   Evidence: PMID 2301, 37803

14. MAR08791, EC 2.4.2.1
   H+ + nicotinamide + ribose-1-phosphate <=> nicotinamide ribonucleoside + Pi  (cytosol)
   Genes: PNP

15. MAR04265, EC 2.7.1.22
   ATP + nicotinamide ribonucleoside => ADP + H+ + nicotinamide D-ribonucleotide  (cytosol)
   Genes: NMRK2 or NMRK1

16. MAR04262, EC 2.4.2.12
   nicotinamide D-ribonucleotide + PPi <=> H+ + nicotinamide + PRPP  (cytosol)
   Genes: NAMPT
   Evidence: PMID 12555668, 1443581, 14612543, 4344987, 6176238

17. MAR07676, EC 2.1.1.1
   nicotinamide + SAM => 1-methylnicotinamide + SAH  (cytosol)
   Genes: NNMT

18. MAR04251, EC 2.4.2.19
   2 H+ + PRPP + quinolinate => CO2 + nicotinate ribonucleotide + PPi  (cytosol)
   Genes: QPRT
   Evidence: PMID 17868694

19. MAR04264, EC 3.1.3.5
   H2O + nicotinamide D-ribonucleotide => nicotinamide ribonucleoside + Pi  (cytosol)
   Genes: ACP3 or NT5C2 or NT5C1A or NT5C3A or NT5C or NT5E or NT5C3B or NT5C1B or NT5M or NT5C1B-RDH14 Closed in the default model.

20. Nicotinamide-Nucleotide Adenylyltransferase (MAR01542), EC 2.7.4.6
   ATP + H+ + nicotinamide D-ribonucleotide => NAD+ + PPi  (cytosol)
   Genes: NMNAT2 or NMNAT3

21. MAR04267, EC 2.7.7.1
   ATP + H+ + nicotinamide D-ribonucleotide => NAD+ + PPi  (mitochondria)
   Genes: NMNAT2 or NMNAT3 or NMNAT1 Closed in the default model.

22. MAR04269, EC 2.7.1.23
   ATP + NAD+ => ADP + H+ + NADP+  (cytosol)
   Genes: NADK or NADK2
   Evidence: PMID 11594753

23. MAR04270, EC 3.1.3.2
   H2O + NADP+ => NAD+ + Pi  (cytosol)
   Genes: ACP3 or ACP5 or ACP4 or ACP1 or PXYLP1 or ACP6 or ACP7 Closed in the default model.

24. MAR04276, EC 2.7.7.1
   ATP + H+ + nicotinate ribonucleotide <=> deamido-NAD + PPi  (nucleus)
   Genes: NMNAT1

25. MAR04278, EC 6.3.5.1
   ATP + deamido-NAD + NH3 => AMP + NAD+ + PPi  (nucleus)
   Genes: NADSYN1

26. MAR07142, EC 3.2.2.5
   H2O + NAD+ => ADP-ribose + H+ + nicotinamide  (extracellular)
   Genes: CD38 or BST1 Closed in the default model.

27. MAR07143, EC 3.2.2.5
   H2O + NAD+ => ADP-ribose + H+ + nicotinamide  (cytosol)
   Genes: CD38 or BST1 Closed in the default model.

28. MAR07623, EC 2.4.2.31
   [protein]-L-arginine + NAD+ => [protein]-omega-N-(ADP-D-ribosyl)-L-arginine + H+ + nicotinamide  (cytosol)
   Genes: SIRT6 or ART4 or ART1 or ART3 or ART5

29. MAR07625, EC 2.4.2.31
   [protein]-L-arginine + H2O + NAD+ => [protein] + H+ + N(omega)-(ADP-D-ribosyl)-L-arginine + nicotinamide  (cytosol)
   Genes: SIRT6 or ART4 or ART1 or ART3 or ART5

30. MAR07627, EC 3.2.2.5
   H2O + NADP+ => ADP-ribose-2-phosphate + H+ + nicotinamide  (cytosol)
   Genes: CD38 or BST1 Closed in the default model.

31. MAR08788, EC 3.2.2.5
   H2O + NADP+ => ADP-ribose-2-phosphate + H+ + nicotinamide  (extracellular)
   Genes: CD38 or BST1

32. MAR08790, EC 2.7.7.1
   ATP + H+ + nicotinamide D-ribonucleotide => NAD+ + PPi  (nucleus)
   Genes: NMNAT1